# Cardiolipin Biosynthesis CL(14:0/14:0/i-16:0/i-16:0) (SMP0273651)

Organism: Mus musculus
Category: Metabolite Pathway / Metabolic

## Summary
Cardiolipin (CL) is an important component of the inner mitochondrial membrane where it constitutes about 20% of the total lipid composition. It is essential for the optimal function of numerous enzymes that are involved in mitochondrial energy metabolism (Wikipedia). Cardiolipin biosynthesis occurs mainly in the mitochondria, but there also exists an alternative synthesis route for CDP-diacylglycerol that takes place in the endoplasmic reticulum. This second route may supplement this pathway. All membrane-localized enzymes are coloured dark green in the image. First, dihydroxyacetone phosphate (or glycerone phosphate) from glycolysis is used by the cytosolic enzyme glycerol-3-phosphate dehydrogenase [NAD(+)] to synthesize sn-glycerol 3-phosphate. Second, the mitochondrial outer membrane enzyme glycerol-3-phosphate acyltransferase esterifies an acyl-group to the sn-1 position of sn-glycerol 3-phosphate to form 1-acyl-sn-glycerol 3-phosphate (lysophosphatidic acid or LPA). Third, the enzyme 1-acyl-sn-glycerol-3-phosphate acyltransferase converts LPA into phosphatidic acid (PA or 1,2-diacyl-sn-glycerol 3-phosphate) by esterifying an acyl-group to the sn-2 position of the glycerol backbone. PA is then transferred to the inner mitochondrial membrane to continue cardiolipin synthesis. Fourth, magnesium-dependent phosphatidate cytidylyltransferase catalyzes the conversion of PA into CDP-diacylglycerol. Fifth, CDP-diacylglycerol--glycerol-3-phosphate 3-phosphatidyltransferase synthesizes phosphatidylglycerophosphate (PGP). Sixth, phosphatidylglycerophosphatase and protein-tyrosine phosphatase dephosphorylates PGP to form phosphatidylglycerol (PG). Last, cardiolipin synthase catalyzes the synthesis of cardiolipin by transferring a phosphatidyl group from a second CDP-diacylglycerol to PG. It requires a divalent metal cation cofactor.

## References
PMID 3027100, PMID 3755721, PMID 3015943, PMID 1721057, PMID 16682971, PMID 16141072